Alanine, aspartate and glutamate metabolism - Burkholderia pseudomallei MSHR511
KEGG pathway bpsm00250
Organism: Burkholderia pseudomallei MSHR511 (Prokaryotes > Bacteria > Betaproteobacteria > Burkholderia)
Genes are placed on KEGG's reference pathway by orthology. The organism may not use every step.
Class: Metabolism > Amino acid metabolism

GABA (gamma-Aminobutyrate) shunt (module M00027, partly present)
Step 1: L-Glutamate => 4-Aminobutanoate. Reaction R00261. No gene is listed for this step.
Step 2: 4-Aminobutanoate <=> Succinate semialdehyde. 4-Aminobutanoate + 2-Oxoglutarate <=> Succinate semialdehyde + L-Glutamate (R01648, EC 2.6.1.19). Catalysed by 4-aminobutyrate aminotransferase: gabT (BBQ_5926).
Step 3: Succinate semialdehyde => Succinate. Succinate semialdehyde + NAD+ + H2O <=> Succinate + NADH + H+ (R00713, EC 1.2.1.16). Catalysed by succinate-semialdehyde dehydrogenase / glutarate-semialdehyde dehydrogenase: gabD (BBQ_5927), gabD (BBQ_1532). Alternatively: Succinate semialdehyde + NADP+ + H2O <=> Succinate + NADPH + H+ (R00714, EC 1.2.1.16, 1.2.1.79). Catalysed by succinate-semialdehyde dehydrogenase / glutarate-semialdehyde dehydrogenase: gabD.

Further reactions
  L-Glutamate <=> Ammonia + 2-Oxoglutarate. L-Glutamate + NAD+ + H2O <=> 2-Oxoglutarate + Ammonia + NADH + H+ (R00243, EC 1.4.1.3). Catalysed by glutamate dehydrogenase (NAD(P)+): BBQ_380.
  L-Glutamate <=> Ammonia + 2-Oxoglutarate. L-Glutamate + NADP+ + H2O <=> 2-Oxoglutarate + Ammonia + NADPH + H+ (R00248, EC 1.4.1.13, 1.4.1.3). Catalysed by glutamate dehydrogenase (NAD(P)+): BBQ_380; glutamate synthase (NADPH) large chain: BBQ_135; glutamate synthase (NADPH) small chain: gltD (BBQ_136).
  L-Glutamine + 2-Oxoglutarate => L-Glutamate. 2 L-Glutamate + NADP+ <=> L-Glutamine + 2-Oxoglutarate + NADPH + H+ (R00114, EC 1.4.1.13). Catalysed by glutamate synthase (NADPH) large chain: BBQ_135; glutamate synthase (NADPH) small chain: gltD.
  L-Glutamate => L-Glutamine. ATP + L-Glutamate + Ammonia <=> ADP + Orthophosphate + L-Glutamine (R00253, EC 6.3.1.2). Catalysed by glutamine synthetase: BBQ_5725, BBQ_975, glnA (BBQ_994).
  L-Glutamine => Ammonia + L-Glutamate. L-Glutamine + H2O <=> L-Glutamate + Ammonia (R00256, EC 3.5.1.2, 6.3.5.5). Catalysed by glutaminase: glsA (BBQ_5567); carbamoyl-phosphate synthase large subunit: carB (BBQ_2091); carbamoyl-phosphate synthase small subunit: carA (BBQ_2093).
  L-Glutamine => Carbamoyl phosphate. 2 ATP + L-Glutamine + HCO3- + H2O <=> 2 ADP + Orthophosphate + L-Glutamate + Carbamoyl phosphate (R00575, EC 6.3.5.5). Catalysed by carbamoyl-phosphate synthase large subunit: carB; carbamoyl-phosphate synthase small subunit: carA.
  L-Glutamine => D-Glucosamine 6-phosphate. L-Glutamine + D-Fructose 6-phosphate <=> L-Glutamate + D-Glucosamine 6-phosphate (R00768, EC 2.6.1.16). Catalysed by glutamine---fructose-6-phosphate transaminase (isomerizing): glmS (BBQ_2134), glmS (BBQ_4114), glmS (BBQ_3114), BBQ_2910.
  L-Glutamine => 5-Phosphoribosylamine. 5-Phosphoribosylamine + Diphosphate + L-Glutamate <=> L-Glutamine + 5-Phospho-alpha-D-ribose 1-diphosphate + H2O (R01072, EC 2.4.2.14). Catalysed by amidophosphoribosyltransferase: purF (BBQ_4450).
  (S)-1-Pyrroline-5-carboxylate <=> L-Glutamate. (S)-1-Pyrroline-5-carboxylate + NAD+ + 2 H2O <=> L-Glutamate + NADH + H+ (R00707, EC 1.2.1.88). Catalysed by RHH-type transcriptional regulator, proline utilization regulon repressor / proline dehydrogenase / delta 1-pyrroline-5-carboxylate dehydrogenase: BBQ_3449.
  (S)-1-Pyrroline-5-carboxylate <=> L-Glutamate. (S)-1-Pyrroline-5-carboxylate + NADP+ + 2 H2O <=> L-Glutamate + NADPH + H+ (R00708, EC 1.2.1.88). Catalysed by RHH-type transcriptional regulator, proline utilization regulon repressor / proline dehydrogenase / delta 1-pyrroline-5-carboxylate dehydrogenase: BBQ_3449.
  L-Alanine <=> Pyruvate. L-Alanine + 2-Oxoglutarate <=> Pyruvate + L-Glutamate (R00258, EC 2.6.1.2). Catalysed by alanine-synthesizing transaminase: BBQ_1345.
  Pyruvate => L-Alanine. L-Alanine + NAD+ + H2O <=> Pyruvate + Ammonia + NADH + H+ (R00396, EC 1.4.1.1). Catalysed by alanine dehydrogenase: ald (BBQ_5082).
  L-Aspartate => Oxaloacetate. L-Aspartate + H2O + Oxygen <=> Oxaloacetate + Ammonia + Hydrogen peroxide (R00357, EC 1.4.3.16). Catalysed by L-aspartate oxidase: nadB (BBQ_2531).
  L-Asparagine => L-Aspartate. L-Asparagine + H2O <=> L-Aspartate + Ammonia (R00485, EC 3.5.1.1). Catalysed by L-asparaginase: ansA (BBQ_4061), ansA (BBQ_1316); L-asparaginase / beta-aspartyl-peptidase: iaaA (BBQ_4847).
  L-Aspartate <=> L-Asparagine. ATP + L-Aspartate + L-Glutamine + H2O <=> AMP + Diphosphate + L-Asparagine + L-Glutamate (R00578, EC 6.3.5.4). Catalysed by asparagine synthase (glutamine-hydrolysing): asnB (BBQ_5517), asnB (BBQ_6051), asnB (BBQ_1442), asnB (BBQ_2745).
  L-Aspartate => N6-(1,2-Dicarboxyethyl)-AMP. GTP + IMP + L-Aspartate <=> GDP + Orthophosphate + N6-(1,2-Dicarboxyethyl)-AMP (R01135, EC 6.3.4.4). Catalysed by adenylosuccinate synthase: purA (BBQ_1394).
  N6-(1,2-Dicarboxyethyl)-AMP => Fumarate. N6-(1,2-Dicarboxyethyl)-AMP <=> Fumarate + AMP (R01083, EC 4.3.2.2). Catalysed by adenylosuccinate lyase: purB (BBQ_377).
  L-Aspartate => N-Carbamoyl-L-aspartate. Carbamoyl phosphate + L-Aspartate <=> Orthophosphate + N-Carbamoyl-L-aspartate (R01397, EC 2.1.3.2). Catalysed by aspartate carbamoyltransferase catalytic subunit: pyrB (BBQ_4964), pyrB (BBQ_623).
  L-Aspartate => N-(L-Arginino)succinate. ATP + L-Citrulline + L-Aspartate <=> AMP + Diphosphate + N-(L-Arginino)succinate (R01954, EC 6.3.4.5). Catalysed by argininosuccinate synthase: argG (BBQ_1581), argG (BBQ_3128).
  N-(L-Arginino)succinate => Fumarate. N-(L-Arginino)succinate <=> Fumarate + L-Arginine (R01086, EC 4.3.2.1). Catalysed by argininosuccinate lyase: BBQ_1118, BBQ_1575, argH (BBQ_1580), argH (BBQ_2440), BBQ_1439.
